A KEGG organism pathway
Organism: Gluconobacter oxydans DSM 3504 (Prokaryotes > Bacteria > Alphaproteobacteria > Gluconobacter)
Derived from the reference map by orthology, which does not show that the pathway is active here.

## Reactions
  Acetyl-CoA => Malonyl-CoA. ATP + Acetyl-CoA + HCO3- <=> ADP + Orthophosphate + Malonyl-CoA (R00742, EC 6.4.1.2). Catalysed by acetyl-CoA carboxylase, biotin carboxylase subunit: accC (GLS_c04520); acetyl-CoA carboxylase carboxyl transferase subunit alpha: accA (GLS_c19110); acetyl-CoA carboxylase carboxyl transferase subunit beta: accD (GLS_c12910); acetyl-CoA carboxylase biotin carboxyl carrier protein: GLS_c04530.
  Propenoyl-CoA => Propanoyl-CoA. Propanoyl-CoA + NADP+ <=> Propenoyl-CoA + NADPH + H+ (R00919, EC 1.3.1.84). Catalysed by acryloyl-coenzyme A reductase: adhT (GLS_c14560).
  Fumarate <=> (S)-Malate. (S)-Malate <=> Fumarate + H2O (R01082, EC 4.2.1.2). Catalysed by fumarate hydratase, class II: fumC (GLS_c17610).
  Phosphoenolpyruvate => Oxaloacetate. Orthophosphate + Oxaloacetate <=> H2O + Phosphoenolpyruvate + CO2 (R00345, EC 4.1.1.31). Catalysed by phosphoenolpyruvate carboxylase: GLS_c01060.
  Isocitrate => cis-Aconitate. Isocitrate <=> cis-Aconitate + H2O (R01900, EC 4.2.1.3). Catalysed by aconitate hydratase: acn (GLS_c14690).
  cis-Aconitate => Citrate. Citrate <=> cis-Aconitate + H2O (R01325, EC 4.2.1.3). Catalysed by aconitate hydratase: acn.
  10-Formyltetrahydrofolate => 5,10-Methenyltetrahydrofolate. 5,10-Methenyltetrahydrofolate + H2O <=> 10-Formyltetrahydrofolate + H+ (R01655, EC 3.5.4.9). Catalysed by methylenetetrahydrofolate dehydrogenase (NADP+) / methenyltetrahydrofolate cyclohydrolase: folD (GLS_c08760).
  5,10-Methenyltetrahydrofolate => 5,10-Methylenetetrahydrofolate. 5,10-Methylenetetrahydrofolate + NADP+ <=> 5,10-Methenyltetrahydrofolate + NADPH (R01220, EC 1.5.1.5). Catalysed by methylenetetrahydrofolate dehydrogenase (NADP+) / methenyltetrahydrofolate cyclohydrolase: folD.
  5,10-Methylenetetrahydrofolate => 5-Methyltetrahydrofolate. 5-Methyltetrahydrofolate + NAD+ <=> 5,10-Methylenetetrahydrofolate + NADH + H+ (R07168, EC 1.5.1.54). Catalysed by methylenetetrahydrofolate reductase (NADH): metF (GLS_c23580).
  Acetate => Acetyl-CoA. ATP + Acetate + CoA <=> AMP + Diphosphate + Acetyl-CoA (R00235, EC 6.2.1.1). Catalysed by acetyl-CoA synthetase: acsA (GLS_c04320).

Name of this pathway: Carbon fixation pathways in prokaryotes - Gluconobacter oxydans DSM 3504
KEGG pathway goy00720
Class: Metabolism > Energy metabolism
